Fatty Acid Metabolism in Elusimicrobium minutum Pei191
Subsystem of EMBL GEMs Elusimicrobium minutum Pei191, a genome-scale metabolic model of Elusimicrobium minutum Pei191. It holds 6 reactions.
The model file names no subsystems; reactions are grouped by the subsystem or pathway that their identifiers have in BiGG, VMH, KEGG or MetaCyc, so a group may be only a fragment of its pathway.

1. FAO10
   ATP + 9 CoA + 7 FAD + 8 H2O + 8 NAD+ + Octadecenoate (n-C18:1) → 9 Acetyl-CoA + AMP + 7 FADH2 + 8 H+ + 8 NADH + Diphosphate  (cytosol)

2. Fatty acid synthase  n C80   lumped reaction (FAS80_L), EC 2.3.1.85
   Acetyl-CoA + 8 H+ + 3 Malonyl-CoA + 6 NADPH → 3 CO2 + 4 CoA + 2 H2O + 6 NADP+ + Octanoate (n-C8:0)  (cytosol)

3. PLIPA1E160, EC 3.1.1.32
   H2O + Phosphatidylethanolamine (dihexadecanoyl, n-C16:0) → 2-Acyl-sn-glycero-3-phosphoethanolamine (n-C16:0) + H+ + Hexadecanoate (n-C16:0)  (cytosol)

4. PLIPA1E180, EC 3.1.1.32
   H2O + Phosphatidylethanolamine (dioctadecanoyl, n-C18:0) → 2-Acyl-sn-glycero-3-phosphoethanolamine (n-C18:0) + H+ + Octadecanoate (n-C18:0)  (cytosol)

5. Fatty acid oxidation (octadecanoate) (FAO3)
   ATP + 9 CoA + 8 FAD + 8 H2O + 8 NAD+ + Octadecanoate (n-C18:0) → 9 Acetyl-CoA + AMP + 8 FADH2 + 8 H+ + 8 NADH + Diphosphate  (cytosol)

6. FAS200
   3 H+ + Malonyl-CoA + 2 NADPH + Octadecanoate (n-C18:0) → CO2 + CoA + H2O + 2 NADP+ + Arachidic acid  (cytosol)